seed:Arginine and Ornithine Degradation/CarbamoylP to Ammonia in Pseudomonas putida KT2440
Subsystem of Pseudomonas putida KT2440 merged with RP_model_1_4 (brsynth/rptools), a genome-scale metabolic model of Pseudomonas putida KT2440. It holds 14 reactions and 18 genes.

1. R59690FF8, EC 3.5.3.6
   H2O + L-arginine -> NH4(+) + L-citrulline  (cytoplasm)
   Genes: ARCA_PSEPK

2. R1D273CBA, EC 2.7.2.2
   CO2 + NH4(+) + ATP <-> 2 H(+) + carbamoyl phosphate + ADP  (cytoplasm)
   Genes: Q88P54_PSEPK

3. R70ADAFAA, EC 2.1.3.3
   carbamoyl phosphate + L-ornithine <-> H(+) + L-citrulline + phosphate  (cytoplasm)
   Genes: OTCC_PSEPK or OTC_PSEPK

4. RA9996BE5, EC 1.4.1.13, 1.4.1.3, 1.4.1.4
   H(+) + NH4(+) + 2-oxoglutarate + NADPH <-> H2O + NADP(+) + L-glutamate  (cytoplasm)
   Genes: Q88Q23_PSEPK

5. R65B6F499, EC 1.2.1.88, 1.5.1.12
   1-pyrroline-5-carboxylate + 2 H2O + NAD(+) -> H(+) + NADH + L-glutamate  (cytoplasm)
   Genes: Q88D80_PSEPK

6. R99B31807, EC 4.1.1.19
   H(+) + L-arginine -> CO2 + agmatine  (cytoplasm)
   Genes: SPEA_PSEPK

7. R4938DB0B, EC 3.5.3.11
   H2O + agmatine -> urea + putrescine  (cytoplasm)
   Genes: Q88KU3_PSEPK

8. RA760988D, EC 4.1.1.17
   H(+) + L-ornithine -> putrescine + CO2  (cytoplasm)
   Genes: Q88PI6_PSEPK

9. RDA15934D, EC 4.3.1.12
   L-ornithine -> L-proline + NH4(+)  (cytoplasm)
   Genes: Q88EM3_PSEPK or Q88H32_PSEPK or Q88I12_PSEPK

10. RDD32633E, EC 2.3.1.109
   L-arginine + succinyl-CoA -> H(+) + CoA + N(2)-(3-carboxylatopropionyl)-L-arginine(1-)  (cytoplasm)
   Genes: Q88EI2_PSEPK and Q88EI3_PSEPK

11. R1D836B93, EC 3.5.3.23
   2 H(+) + N(2)-(3-carboxylatopropionyl)-L-arginine(1-) + 2 H2O -> N(2)-succinyl-L-ornithinate(1-) + CO2 + 2 NH4(+)  (cytoplasm)
   Genes: ASTB_PSEPK

12. RB84E9B93, EC 2.6.1.81
   N(2)-succinyl-L-ornithinate(1-) + 2-oxoglutarate -> N-succinyl-L-glutamic 5-semialdehyde(2-) + L-glutamate  (cytoplasm)
   Genes: ARGD_PSEPK

13. REA71AEC6, EC 1.2.1.71
   N-succinyl-L-glutamic 5-semialdehyde(2-) + H2O + NAD(+) -> 2 H(+) + NADH + N-(3-carboxylatopropanoyl)-L-glutamate(3-)  (cytoplasm)
   Genes: ASTD_PSEPK

14. R6DF305B9, EC 3.5.1.96
   N-(3-carboxylatopropanoyl)-L-glutamate(3-) + H2O -> succinate + L-glutamate  (cytoplasm)
   Genes: ASTE_PSEPK

Genes: Q88P54_PSEPK, ASTB_PSEPK, Q88KU3_PSEPK, ARCA_PSEPK, Q88D80_PSEPK, ASTE_PSEPK, OTCC_PSEPK, OTC_PSEPK, SPEA_PSEPK, Q88PI6_PSEPK, Q88Q23_PSEPK, ARGD_PSEPK, Q88EM3_PSEPK, Q88H32_PSEPK, Q88I12_PSEPK, Q88EI2_PSEPK, Q88EI3_PSEPK, ASTD_PSEPK